Propanoate metabolism in Capnocytophaga gingivalis
Subsystem of 1017.4 (emmamglass/Bacterial_Pathogens_GENRE_Database), a genome-scale metabolic model of Capnocytophaga gingivalis. It holds 3 reactions and 4 genes.
The model file names no subsystems; reactions are grouped by the subsystem or pathway that their identifiers have in BiGG, VMH, KEGG or MetaCyc, so a group may be only a fragment of its pathway.
Identifiers like cgh:CGC50_10535 are KEGG genes, often of other species, which seem to stand in for this genome's matching genes.

1. ATP:propanoate phosphotransferase, EC 2.7.2.1, 2.7.2.15
   ATP + Propionate ⇌ ADP + Propionyl phosphate  (cytosol)
   Genes: cgh:CGC50_10535 or achr:C2U31_11105

2. PTAALT-RXN, EC 2.3.1.-, 2.3.1.222, 2.3.1.8
   Propionyl-CoA + Phosphate ⇌ CoA + Propionyl phosphate  (cytosol)
   Genes: cgh:CGC50_07995

3. 1-Aminocyclopropane-1-Carboxylate Deaminase, EC 3.5.99.7, 4.1.99.4-
   1-Aminocyclopropane-1-carboxylate + H2O ⇌ 2-Oxobutyrate + NH3  (cytosol)
   Genes: cgh:CGC50_02925